One subsystem of 1712665.0 (lanl/friendlyNets), a genome-scale metabolic model of Agathobacter ruminis: 12 reactions and 21 genes.
The model file names no subsystems; reactions are grouped by the subsystem or pathway that their identifiers have in BiGG, VMH, KEGG or MetaCyc, so a group may be only a fragment of its pathway.

- Oxaloacetate + ATP -> CO2 + Phosphoenolpyruvate + ADP in the cytosol. ATP:oxaloacetate carboxy-lyase (transphosphorylating;phosphoenolpyruvate-forming) (EC 4.1.1.49), encoded by WP_099385248.1.
- ATP + Pyruvate -> ADP + Phosphoenolpyruvate + H+ in the cytosol. ATP:pyruvate 2-O-phosphotransferase (EC 2.7.1.40), encoded by WP_099386291.1.
- NAD + Phosphate + Glyceraldehyde3-phosphate <-> 1,3-Bisphospho-D-glycerate + NADH + H+ in the cytosol. D-Glyceraldehyde-3-phosphate:NAD+ oxidoreductase(phosphorylating) (EC 1.2.1.12, 1.2.1.59), encoded by WP_099385558.1.
- 3-Phosphoglycerate + ATP <-> ADP + 1,3-Bisphospho-D-glycerate in the cytosol. ATP:3-phospho-D-glycerate 1-phosphotransferase (EC 2.7.2.3), encoded by WP_099385559.1.
- beta-D-Glucose 6-phosphate <-> D-fructose-6-phosphate in the cytosol. beta-D-Glucose 6-phosphate ketol-isomerase (EC 5.3.1.9), encoded by WP_099386713.1.
- Glyceraldehyde3-phosphate <-> Glycerone-phosphate in the cytosol. D-glyceraldehyde-3-phosphate aldose-ketose-isomerase (EC 5.3.1.1), encoded by WP_031542085.1.
- 2-Phospho-D-glycerate <-> 3-Phosphoglycerate in the cytosol. 2-Phospho-D-glycerate 2,3-phosphomutase (EC 5.4.2.1, 5.4.2.11, 5.4.2.12), encoded by WP_099385561.1 or WP_099385282.1.
- Ethanol + NAD <-> NADH + H+ + Acetaldehyde in the cytosol. Ethanol:NAD+ oxidoreductase (EC 1.1.1.1, 1.1.1.71), encoded by WP_099386141.1 or WP_189281410.1 or WP_099385600.1.
- Pyruvate + TPP + H+ -> 2-Hydroxyethyl-ThPP + CO2 in the cytosol. pyruvate:thiamin diphosphate acetaldehydetransferase (decarboxylating) (EC 1.2.4.1, 2.2.1.6, 4.1.1.1), encoded by (WP_099386609.1 or WP_031545531.1) and (WP_099385314.1 or WP_099386582.1).
- Glucose-1-phosphate <-> D-glucose-6-phosphate in the cytosol. alpha-D-Glucose 1-phosphate 1,6-phosphomutase (EC 5.4.2.2, 5.4.2.5), encoded by WP_099386789.1.
- D-Glucose <-> beta-D-Glucose in the cytosol. D-glucose 1-epimerase (EC 5.1.3.3), encoded by WP_099385783.1.
- CoA + Pyruvate + 2 Oxidizedferredoxin -> CO2 + Acetyl-CoA + H+ + 2 Reducedferredoxin in the cytosol. pyruvate:ferredoxin 2-oxidoreductase (CoA-acetylating) (EC 1.2.7.-, 1.2.7.1), encoded by WP_031544104.1 or WP_031544106.1 or WP_099386392.1 or WP_099386393.1.

Subsystem: Glycolysis / Gluconeogenesis